Cardiolipin Biosynthesis CL(10:0/10:0/i-15:0/20:0) (SMP0597589)

Organism: Rattus norvegicus
Category: Metabolite Pathway / Metabolic
Propagated by homology from SMP0175756

Description
Cardiolipin (CL) is an important component of the inner mitochondrial membrane where it constitutes about 20% of the total lipid composition. It is essential for the optimal function of numerous enzymes that are involved in mitochondrial energy metabolism (Wikipedia). Cardiolipin biosynthesis occurs mainly in the mitochondria, but there also exists an alternative synthesis route for CDP-diacylglycerol that takes place in the endoplasmic reticulum. This second route may supplement this pathway. All membrane-localized enzymes are coloured dark green in the image. First, dihydroxyacetone phosphate (or glycerone phosphate) from glycolysis is used by the cytosolic enzyme glycerol-3-phosphate dehydrogenase [NAD(+)] to synthesize sn-glycerol 3-phosphate. Second, the mitochondrial outer membrane enzyme glycerol-3-phosphate acyltransferase esterifies an acyl-group to the sn-1 position of sn-glycerol 3-phosphate to form 1-acyl-sn-glycerol 3-phosphate (lysophosphatidic acid or LPA). Third, the enzyme 1-acyl-sn-glycerol-3-phosphate acyltransferase converts LPA into phosphatidic acid (PA or 1,2-diacyl-sn-glycerol 3-phosphate) by esterifying an acyl-group to the sn-2 position of the glycerol backbone. PA is then transferred to the inner mitochondrial membrane to continue cardiolipin synthesis. Fourth, magnesium-dependent phosphatidate cytidylyltransferase catalyzes the conversion of PA into CDP-diacylglycerol. Fifth, CDP-diacylglycerol--glycerol-3-phosphate 3-phosphatidyltransferase synthesizes phosphatidylglycerophosphate (PGP). Sixth, phosphatidylglycerophosphatase and protein-tyrosine phosphatase dephosphorylates PGP to form phosphatidylglycerol (PG). Last, cardiolipin synthase catalyzes the synthesis of cardiolipin by transferring a phosphatidyl group from a second CDP-diacylglycerol to PG. It requires a divalent metal cation cofactor.

References
PMID 15057822, PMID 22673903, PMID 15489334, PMID 15632090